Carbon fixation in photosynthetic organisms in Meiothermus ruber (strain ATCC 35948 / DSM 1279 / VKM B-1258 / 21)
Subsystem of Path2Models BMID000000140705, a genome-scale metabolic model of Meiothermus ruber (strain ATCC 35948 / DSM 1279 / VKM B-1258 / 21). It holds 22 reactions and 32 genes.
The model assigns no subsystems; reactions are grouped by the KEGG pathway of their KEGG reaction, so a group may be only a fragment of its pathway. Arrows are two-way because the pipeline did not curate directions.

- D-fructofuranose 1,6-bisphosphate(4-) <-> D-glyceraldehyde 3-phosphate + glycerone phosphate in the intracellular. D-fructose-1,6-bisphosphate D-glyceraldehyde-3-phosphate-lyase (glycerone-phosphate-forming) (EC 4.1.2.13), encoded by Mrub_1277 or Mrub_2873 or MetaCyc_GI6U_2924_MONOMER.
- H(+) + NADH(2-) + 3-phosphonato-D-glyceroyl phosphate(4-) <-> D-glyceraldehyde 3-phosphate + NAD(+) + phosphate in the intracellular. D-glyceraldehyde-3-phosphate:NAD+ oxidoreductase (phosphorylating) (EC 1.2.1.12, 1.2.1.13, 1.2.1.59), encoded by Mrub_0945 or MetaCyc_GI6U_967_MONOMER.
- glycerone phosphate <-> D-glyceraldehyde 3-phosphate in the intracellular. D-glyceraldehyde-3-phosphate aldose-ketose-isomerase (EC 5.3.1.1), encoded by Mrub_1520 or MetaCyc_GI6U_1556_MONOMER.
- sedoheptulose 7-phosphate(2-) + D-glyceraldehyde 3-phosphate <-> D-xylulose 5-phosphate(2-) + D-ribose 5-phosphate in the intracellular. Sedoheptulose-7-phosphate:D-glyceraldehyde-3-phosphate glycolaldehyde transferase (EC 2.2.1.1), encoded by Mrub_1828 or MetaCyc_GI6U_1871_MONOMER.
- D-ribulose 5-phosphate(2-) <-> D-ribose 5-phosphate in the intracellular. D-ribose-5-phosphate aldose-ketose-isomerase (EC 5.3.1.20, 5.3.1.6), encoded by Mrub_1349 or MetaCyc_GI6U_1380_MONOMER.
- D-xylulose 5-phosphate(2-) <-> D-ribulose 5-phosphate(2-) in the intracellular. D-Ribulose-5-phosphate 3-epimerase (EC 5.1.3.1), encoded by Mrub_2874 or MetaCyc_GI6U_2925_MONOMER.
- H(+) + D-ribulose 1,5-bisphosphate(4-) + ADP <-> D-ribulose 5-phosphate(2-) + ATP in the intracellular. ATP:D-ribulose-5-phosphate 1-phosphotransferase (EC 2.7.1.19), no gene assigned.
- D-xylulose 5-phosphate(2-) + D-erythrose 4-phosphate(2-) <-> D-glyceraldehyde 3-phosphate + beta-D-fructofuranose 6-phosphate(2-) in the intracellular. D-Fructose 6-phosphate:D-glyceraldehyde-3-phosphate glycolaldehyde transferase (EC 2.2.1.1), encoded by Mrub_1828 or MetaCyc_GI6U_1871_MONOMER.
- H(+) + 3-phosphonato-D-glyceroyl phosphate(4-) + NADPH <-> NADP(+) + D-glyceraldehyde 3-phosphate + phosphate in the intracellular. D-glyceraldehyde-3-phosphate:NADP+ oxidoreductase (phosphorylating) (EC 1.2.1.13, 1.2.1.59), encoded by Mrub_0945 or MetaCyc_GI6U_967_MONOMER.
- H(+) + oxaloacetate + NADPH <-> NADP(+) + (S)-malate in the intracellular. (S)-malate:NADP+ oxidoreductase (EC 1.1.1.299, 1.1.1.82), encoded by Mrub_0978 or MetaCyc_GI6U_2505_MONOMER or MetaCyc_GI6U_1000_MONOMER.
- H(+) + NADH(2-) + oxaloacetate <-> NAD(+) + (S)-malate in the intracellular. (S)-malate:NAD+ oxidoreductase (EC 1.1.1.299, 1.1.1.37, 1.1.1.38), encoded by Mrub_0978 or MetaCyc_GI6U_2608_MONOMER.
- NAD(+) + (S)-malate <-> NADH(2-) + CO(2) + pyruvate in the intracellular. (S)-malate:NAD+ oxidoreductase (decarboxylating) (EC 1.1.1.38, 1.1.1.39, 1.1.1.40, 4.1.1.3), encoded by Mrub_0979 or MetaCyc_GI6U_2505_MONOMER.
- H(+) + oxaloacetate + phosphate <-> CO(2) + H2O + phosphoenolpyruvate in the intracellular. phosphate:oxaloacetate carboxy-lyase (adding phosphate;phosphoenolpyruvate-forming) (EC 4.1.1.31), encoded by Mrub_0994 or Mrub_2799.
- 2 H(+) + 2 3-phospho-D-glycerate <-> D-ribulose 1,5-bisphosphate(4-) + CO(2) + H2O in the intracellular. 3-phospho-D-glycerate carboxy-lyase (dimerizing; D-ribulose-1,5-bisphosphate-forming) (EC 4.1.1.39), encoded by Mrub_0902 or MetaCyc_GI6U_920_MONOMER.
- CO(2) + ADP + phosphoenolpyruvate <-> ATP + oxaloacetate in the intracellular. ATP:oxaloacetate carboxy-lyase (transphosphorylating;phosphoenolpyruvate-forming) (EC 4.1.1.49), encoded by Mrub_0994 or Mrub_2799.
- oxaloacetate + L-glutamate <-> 2-oxoglutarate + L-aspartate(1-) in the intracellular. L-Aspartate:2-oxoglutarate aminotransferase (EC 2.6.1.1), encoded by Mrub_2408 or MetaCyc_GI6U_2453_MONOMER.
- pyruvate + L-glutamate <-> 2-oxoglutarate + L-alanine zwitterion in the intracellular. L-Alanine:2-oxoglutarate aminotransferase (EC 2.6.1.2), encoded by Mrub_0738 or Mrub_2747 or Mrub_2408.
- CO(2) + pyruvate + NADPH <-> NADP(+) + (S)-malate in the intracellular. (S)-Malate:NADP+ oxidoreductase(oxaloacetate-decarboxylating) (EC 1.1.1.38, 1.1.1.39, 1.1.1.40, 4.1.1.3), encoded by MetaCyc_GI6U_2505_MONOMER or MetaCyc_GI6U_1001_MONOMER.
- H2O + D-fructofuranose 1,6-bisphosphate(4-) <-> beta-D-fructofuranose 6-phosphate(2-) + phosphate in the intracellular. D-Fructose-1,6-bisphosphate 1-phosphohydrolase (EC 3.1.3.11), encoded by Mrub_1639 or Mrub_0615 or MetaCyc_GI6U_1679_MONOMER.
- D-erythrose 4-phosphate(2-) + glycerone phosphate <-> sedoheptulose 1,7-bisphosphate(4-) in the intracellular. Sedoheptulose 1,7-bisphosphate D-glyceraldehyde-3-phosphate-lyase (EC 4.1.2.-, 4.1.2.13), encoded by Mrub_1277 or Mrub_2873 or MetaCyc_GI6U_2924_MONOMER.
- sedoheptulose 7-phosphate(2-) + phosphate <-> sedoheptulose 1,7-bisphosphate(4-) + H2O in the intracellular. Sedoheptulose 1,7-bisphosphate 1-phosphohydrolase (EC 3.1.3.11, 3.1.3.37), encoded by MetaCyc_GI6U_1679_MONOMER.
- 3-phosphonato-D-glyceroyl phosphate(4-) + ADP <-> 3-phospho-D-glycerate + ATP in the intracellular. ATP:3-phospho-D-glycerate 1-phosphotransferase (EC 2.7.2.3), encoded by Mrub_0944 or MetaCyc_GI6U_966_MONOMER.

Genes: Mrub_1277, Mrub_2873, MetaCyc_GI6U_2924_MONOMER, Mrub_0945, MetaCyc_GI6U_967_MONOMER, Mrub_1520, MetaCyc_GI6U_1556_MONOMER, Mrub_1639, Mrub_0615, MetaCyc_GI6U_1679_MONOMER, Mrub_0944, MetaCyc_GI6U_966_MONOMER, Mrub_0978, MetaCyc_GI6U_2608_MONOMER, Mrub_1828, MetaCyc_GI6U_1871_MONOMER, Mrub_1349, MetaCyc_GI6U_1380_MONOMER, Mrub_2874, MetaCyc_GI6U_2925_MONOMER, Mrub_2408, MetaCyc_GI6U_2453_MONOMER, Mrub_0994, Mrub_2799, Mrub_0979, MetaCyc_GI6U_2505_MONOMER, Mrub_0902, MetaCyc_GI6U_920_MONOMER, Mrub_0738, Mrub_2747, MetaCyc_GI6U_1000_MONOMER, MetaCyc_GI6U_1001_MONOMER